Pathway: Cationic antimicrobial peptide (CAMP) resistance - Calothrix sp. 336/3
KEGG pathway calh01503
Organism: Calothrix sp. 336/3 (Prokaryotes > Bacteria > Cyanobacteriota > Calothrix)
Projected from a reference pathway through KEGG orthologs, so not all of it need apply to this organism.
Class: Human Diseases > Drug resistance: antimicrobial

Cationic antimicrobial peptides (CAMPs) play an important role in host defense against microbial infection and are key components of the innate immune response. These are found among all classes of life ranging from prokaryotes to humans. In addition to the natural peptides, thousands of synthetic variants have been produced. CAMPs weaken the integrity of the bacterial inner and outer membranes and subsequently kill bacterial cells. On the other hand, bacteria have developed a number of mechanisms against CAMPs. These resistance mechanisms include decreased affinity to CAMPs by substitution of anionic cell surface constituents with cationic molecules; biosynthesis and crosslinking of cell envelope components; external trapping mechanisms that bind or neutralize the CAMPs by direct secretion of proteins, or the release of CAMPs binding molecules from the host cell surface; membrane efflux pumps; and production of peptidases.

Interactions and regulation (reference wiring, genes placed by orthology):
  Key: -> activation, -| inhibition, => induced expression, =| repressed expression, --- binding, -+- dissociation, ..> indirect effect, -/- lost interaction, ... state change.
  IJ00_14800 [acrA]/IJ00_16510 [acrA]/IJ00_19890 [acrA] --- IJ00_14805 [acrB]/IJ00_16505 [acrB]
  IJ00_20540 [lpxA] -> KDO2-lipid A

Genes:
  IJ00_04690: hypothetical protein [K01448; EC 3.5.1.28]
  IJ00_06720: N-acetylmuramoyl-L-alanine amidase [K01448; EC 3.5.1.28]
  IJ00_08035: N-acetylmuramoyl-L-alanine amidase [K01448; EC 3.5.1.28]
  IJ00_16525: N-acetylmuramoyl-L-alanine amidase [K01448; EC 3.5.1.28]
  IJ00_17595: N-acetylmuramoyl-L-alanine amidase [K01448; EC 3.5.1.28]
  IJ00_17605: N-acetylmuramoyl-L-alanine amidase [K01448; EC 3.5.1.28]
  IJ00_22065: cell wall hydrolase [K01448; EC 3.5.1.28]
  IJ00_18505: hypothetical protein [K19236]
  IJ00_09295: serine protease [K04771; EC 3.4.21.107]
  IJ00_14800: RND transporter [K03585]
  IJ00_16510: RND transporter [K03585]
  IJ00_19890: hemolysin D [K03585]
  IJ00_14805: cation transporter [K18138]
  IJ00_16505: ABC transporter permease [K18138]
  IJ00_20540: UDP-N-acetylglucosamine acyltransferase [K00677; EC 2.3.1.129]
